Cardiolipin Biosynthesis CL(18:1(9Z)/18:1(11Z)/22:6(4Z,7Z,10Z,13Z,16Z,19Z)/22:5(7Z,10Z,13Z,16Z,19Z)) (SMP0029039, PW029916)

Organism: Homo sapiens
Category: Metabolic

Summary
Cardiolipin (CL) is an important component of the inner mitochondrial membrane where it constitutes about 20% of the total lipid composition. It is essential for the optimal function of numerous enzymes that are involved in mitochondrial energy metabolism. (Wikipedia) Cardiolipin biosynthesis occurs mainly in the mitochondria, but there also exists an alternative synthesis route for CDP-diacylglycerol that takes place in the endoplasmic reticulum. This second route may supplement this pathway. All membrane-localized enzymes are coloured dark green in the image. First, dihydroxyacetone phosphate (or glycerone phosphate) from glycolysis is used by the cytosolic enzyme glycerol-3-phosphate dehydrogenase [NAD(+)] to synthesize sn-glycerol 3-phosphate. Second, the mitochondrial outer membrane enzyme glycerol-3-phosphate acyltransferase esterifies an acyl-group to the sn-1 position of sn-glycerol 3-phosphate to form 1-acyl-sn-glycerol 3-phosphate (lysophosphatidic acid or LPA). Third, the enzyme 1-acyl-sn-glycerol-3-phosphate acyltransferase converts LPA into phosphatidic acid (PA or 1,2-diacyl-sn-glycerol 3-phosphate) by esterifying an acyl-group to the sn-2 position of the glycerol backbone. PA is then transferred to the inner mitochondrial membrane to continue cardiolipin synthesis. Fourth, magnesium-dependent phosphatidate cytidylyltransferase catalyzes the conversion of PA into CDP-diacylglycerol. Fifth, CDP-diacylglycerol--glycerol-3-phosphate 3-phosphatidyltransferase synthesizes phosphatidylglycerophosphate (PGP). Sixth, phosphatidylglycerophosphatase and protein-tyrosine phosphatase dephosphorylates PGP to form phosphatidylglycerol (PG). Last, cardiolipin synthase catalyzes the synthesis of cardiolipin by transferring a phosphatidyl group from a second CDP-diacylglycerol to PG. It requires a divalent metal cation cofactor.

Proteins
Phosphatidate cytidylyltransferase 2 (CDS2, O95674); Cardiolipin synthase (CRLS1, Q9UJA2); CDP-diacylglycerol--glycerol-3-phosphate 3-phosphatidyltransferase, mitochondrial (PGS1, Q32NB8); Glycerol-3-phosphate acyltransferase 1, mitochondrial (GPAM, Q9HCL2); Glycerol-3-phosphate dehydrogenase [NAD(+)], cytoplasmic (GPD1, P21695); Phosphatidylglycerophosphatase and protein-tyrosine phosphatase 1 (PTPMT1, Q8WUK0); 1-acyl-sn-glycerol-3-phosphate acyltransferase epsilon (AGPAT5, Q9NUQ2)

Metabolites
CDP-DG(18:1(9Z)/18:1(11Z)); CDP-DG(22:6(4Z,7Z,10Z,13Z,16Z,19Z)/22:5(7Z,10Z,13Z,16Z,19Z)); CL(18:1(9Z)/18:1(11Z)/22:6(4Z,7Z,10Z,13Z,16Z,19Z)/22:5(7Z,10Z,13Z,16Z,19Z)); Coenzyme A; Cytidine monophosphate; Cytidine triphosphate; Dihydroxyacetone phosphate; Glycerol 3-phosphate; Hydrogen Ion; LPA(18:1(9Z)/0:0); NAD; NADH; Oleoyl-CoA; PA(18:1(9Z)/18:1(11Z)); PG(18:1(9Z)/18:1(11Z)); PGP(18:1(9Z)/18:1(11Z)); Phosphate; Pyrophosphate; Water; cis-Vaccenoyl-CoA

Reactions
1. NADH + Dihydroxyacetone phosphate + Hydrogen Ion => NAD + Glycerol 3-phosphate; catalyst: Glycerol-3-phosphate dehydrogenase [NAD(+)], cytoplasmic (GPD1)
2. Oleoyl-CoA + Glycerol 3-phosphate => Coenzyme A + LPA(18:1(9Z)/0:0); catalyst: Glycerol-3-phosphate acyltransferase 1, mitochondrial (GPAM)
3. LPA(18:1(9Z)/0:0) + cis-Vaccenoyl-CoA => Coenzyme A + PA(18:1(9Z)/18:1(11Z)); catalyst: 1-acyl-sn-glycerol-3-phosphate acyltransferase epsilon (AGPAT5)
4. Cytidine triphosphate + PA(18:1(9Z)/18:1(11Z)) => CDP-DG(18:1(9Z)/18:1(11Z)) + Pyrophosphate; catalyst: Phosphatidate cytidylyltransferase 2 (CDS2); EC 2.7.7.41
5. CDP-DG(18:1(9Z)/18:1(11Z)) + Glycerol 3-phosphate => Cytidine monophosphate + PGP(18:1(9Z)/18:1(11Z)); catalyst: CDP-diacylglycerol--glycerol-3-phosphate 3-phosphatidyltransferase, mitochondrial (PGS1); EC 2.7.8.5
6. Water + PGP(18:1(9Z)/18:1(11Z)) => PG(18:1(9Z)/18:1(11Z)) + Phosphate; catalyst: Phosphatidylglycerophosphatase and protein-tyrosine phosphatase 1 (PTPMT1)
7. PG(18:1(9Z)/18:1(11Z)) + CDP-DG(22:6(4Z,7Z,10Z,13Z,16Z,19Z)/22:5(7Z,10Z,13Z,16Z,19Z)) => Cytidine monophosphate + CL(18:1(9Z)/18:1(11Z)/22:6(4Z,7Z,10Z,13Z,16Z,19Z)/22:5(7Z,10Z,13Z,16Z,19Z)); catalyst: Cardiolipin synthase (CRLS1)

Linked pathways
Glycolysis via Dihydroxyacetone phosphate

References
PMID 16678169, PMID 21173190, PMID 22409430, PMID 18238778, PMID 16460752, PMID 24549054, PMID 7772607, PMID 14702039, PMID 17974005